# Nitrogen cycle - Halorubrum sp. CBA1229
KEGG pathway halq01310
Organism: Halorubrum sp. CBA1229 (Prokaryotes > Archaea > Methanobacteriota > Halorubrum)
The steps and any description are KEGG's general ones. This genome's genes are matched to them by orthology.
Class: Pathway map

This map is essentially the same as map00910 Nitrogen metabolism, but an emphasis here is how chemical compounds are transformed as a biogeochemical cycle and how different microorganisms are involved in specific transformation processes represented by KEGG module M numbers. They include: nitrogen fixation of converting atmospheric nitrogen to ammonia by diazotrophs, such as Rhizobium and Klebsiella, nitrification or oxidation of ammonia to nitrite and nitrate by denitrifying bacteria, such as Nitrosospira, denitrification or reduction of nitrate ultimately to molecular nitrogen by denitrifying bacteria, such as Pseudomonas, dissimilatory nitrate reduction from nitrate to ammonia by many bacteria including Enterobacteria, and annamox or anaerobic ammonium oxidation for conversion of nitrite and ammonium ion directly to molecular nitrogen by certain Planctomycetota. In the nitrogen cycle, eukaryotes are involved only in the energy-consuming assimilatory nitrate reduction. More details of organism groups responsible for each transformation step can be viewed from Taxonomy mapping.

## Reactions
Nitric oxide => Nitrous oxide. 2 Nitric oxide + 2 Ferrocytochrome c + 2 H+ <=> Nitrous oxide + 2 Ferricytochrome c + H2O (R00294, EC 1.7.2.5). Catalysed by nitric oxide reductase subunit B: Hrr1229_011720.
Nitrous oxide => Nitrogen. Nitrogen + 2 Ferricytochrome c + H2O <=> Nitrous oxide + 2 Ferrocytochrome c + 2 H+ (R02804, EC 1.7.2.4). Catalysed by nitrous-oxide reductase: Hrr1229_000430.
Nitrate => Nitrite. Nitrite + Acceptor + H2O <=> Nitrate + Reduced acceptor (R00798, EC 1.7.99.-). Catalysed by nitrate reductase / nitrite oxidoreductase, alpha subunit: Hrr1229_015160; nitrate reductase / nitrite oxidoreductase, beta subunit: Hrr1229_015155; assimilatory nitrate reductase catalytic subunit: Hrr1229_011830.
Nitrate => Nitrite. Nitrate + Hydroquinone <=> Nitrite + Quinone + H2O (R09497, EC 1.7.5.1). Catalysed by nitrate reductase / nitrite oxidoreductase, alpha subunit: Hrr1229_015160; nitrate reductase / nitrite oxidoreductase, beta subunit: Hrr1229_015155.
